iBif452 (SophiaSantos/DesignOptimizationMicrobialCommunities): Glycine and Serine Metabolism
Organism: an organism or community that the file does not name
5 reactions.
The model file names no subsystems; reactions are grouped by the subsystem or pathway that their identifiers have in BiGG, VMH, KEGG or MetaCyc, so a group may be only a fragment of its pathway.

1. Phosphoglycerate dehydrogenase, EC 1.1.1.95
   3-Phospho-D-glycerate + NAD+_C21H27N7O14P2 -> H+ + 3-Phosphohydroxypyruvate + NADH  (cytosol)

2. Phosphoserine transaminase, EC 2.6.1.52
   L-Glutamate_C5H9NO4 + 3-Phosphohydroxypyruvate -> O-Phospho-L-Serine + 2-Oxoglutarate  (cytosol)

3. Phosphoserine phosphatase (L-serine), EC 3.1.3.3
   H2O_H2O + O-Phospho-L-Serine -> L-Serine_C3H7NO3 + Phosphate_H3O4P  (cytosol)

4. L-serine deaminase, EC 4.3.1.15, 4.3.1.17, 4.3.1.19
   L-Serine_C3H7NO3 -> Pyruvate + Ammonium_H3N  (cytosol) Closed in the default model.

5. Glycine hydroxymethyltransferase, reversible, EC 2.1.2.1
   5,6,7,8-Tetrahydrofolate_C19H23N7O6 + L-Serine_C3H7NO3 <-> H2O_H2O + Glycine + 5,10-Methylenetetrahydrofolate  (cytosol)